LF_bin_28_pep (JianfengLiu1/Biohydrogen_GEMs_iMeta): Metabolite Repair
Organism: an organism or community that the file does not name
6 reactions and 1 gene.
The model file names no subsystems; reactions are grouped by the subsystem or pathway that their identifiers have in BiGG, VMH, KEGG or MetaCyc, so a group may be only a fragment of its pathway.

reaction | equation | compartment | EC | gene rule | PMID
NADHHR: NADH hydratase | H2O + Nicotinamide adenine dinucleotide - reduced => (R)-NADHX | cytosol | - | none (spontaneous) | -
NADHXE: NADHX epimerase | Adenosine 5'-(3-{5-[(2S)-5-carbamoyl-2-hydroxy-3,4-dihydropyridin-1-yl]-5-deoxy-?-D-ribofuranosyl} dihydrogen diphosphate) <=> (R)-NADHX | cytosol | - | LF_bin_28_GM000894 | -
NADHXD: NADHX dehydratase | ADP + Adenosine 5'-(3-{5-[(2S)-5-carbamoyl-2-hydroxy-3,4-dihydropyridin-1-yl]-5-deoxy-?-D-ribofuranosyl} dihydrogen diphosphate) => AMP + H+ + Nicotinamide adenine dinucleotide - reduced + Phosphate | cytosol | - | LF_bin_28_GM000894 | -
NADPHHR: NADPH hydratase | H2O + Nicotinamide adenine dinucleotide phosphate - reduced => (R)-NADPHX | cytosol | - | none (spontaneous) | -
NADPHXE: NADPHX epimerase | (R)-NADPHX <=> (S)-NADPHX | cytosol | - | LF_bin_28_GM000894 | -
NADPHXD: NADPHX dehydratase | ADP + (S)-NADPHX => AMP + H+ + Nicotinamide adenine dinucleotide phosphate - reduced + Phosphate | cytosol | - | LF_bin_28_GM000894 | -